C5-Branched dibasic acid metabolism - Brucella canis SVA13
KEGG pathway bcas00660
Organism: Brucella canis SVA13 (Prokaryotes > Bacteria > Alphaproteobacteria > Brucella)
Derived from the reference map by orthology, which does not show that the pathway is active here.
Class: Metabolism > Carbohydrate metabolism

Isoleucine biosynthesis, pyruvate => 2-oxobutanoate (module M00535, partly present):
Step 1: Pyruvate => (R)-2-Methylmalate. Reaction R07399. No gene is listed for this step.
Step 2: (R)-2-Methylmalate <=> 2-Methylmaleate. (R)-2-Methylmalate <=> 2-Methylmaleate + H2O (R03896, EC 4.2.1.35). Catalysed by 3-isopropylmalate/(R)-2-methylmalate dehydratase large subunit: DA85_09150; 3-isopropylmalate/(R)-2-methylmalate dehydratase small subunit: DA85_14690.
Step 3: 2-Methylmaleate <=> D-erythro-3-Methylmalate. 2-Methylmaleate + H2O <=> D-erythro-3-Methylmalate (R03898, EC 4.2.1.35). Catalysed by 3-isopropylmalate/(R)-2-methylmalate dehydratase large subunit: DA85_09150; 3-isopropylmalate/(R)-2-methylmalate dehydratase small subunit: DA85_14690.
Step 4: D-erythro-3-Methylmalate <=> 2-Oxobutanoate. 2-Oxobutanoate + CO2 + NADH + H+ <=> D-erythro-3-Methylmalate + NAD+ (R00994, EC 1.1.1.85). Catalysed by 3-isopropylmalate dehydrogenase: DA85_14730.

Further reactions:
- Pyruvate => (S)-2-Acetolactate. (S)-2-Acetolactate + CO2 <=> 2 Pyruvate (R00226, EC 2.2.1.6). Catalysed by acetolactate synthase I/II/III large subunit: DA85_06660, DA85_15010; acetolactate synthase I/III small subunit: DA85_06655.
- Itaconate <=> Itaconyl-CoA. ATP + Itaconate + CoA <=> ADP + Orthophosphate + Itaconyl-CoA (R02404, EC 6.2.1.5). Catalysed by succinyl-CoA synthetase alpha subunit: DA85_09240; succinyl-CoA synthetase beta subunit: sucC (DA85_09245).
- Itaconyl-CoA <=> Itaconate. Succinyl-CoA + Itaconate <=> Succinate + Itaconyl-CoA (R02407, EC 2.8.3.-). Catalysed by itaconate CoA-transferase: DA85_11295.
- (S)-2-Methylmalate <=> (3S)-Citramalyl-CoA. Succinyl-CoA + (S)-2-Methylmalate <=> Succinate + (3S)-Citramalyl-CoA (R03154, EC 2.8.3.22). Catalysed by itaconate CoA-transferase: DA85_11295.
